Transport, extracellular in Bacillus cereus BAG3O 2 (part 2 of 2)
Subsystem of AGORA2 Bacillus cereus BAG3O 2, a genome-scale metabolic model of Bacillus cereus BAG3O 2, version 2.01. It holds 194 reactions and 240 genes.

reaction | equation | compartment | EC | gene rule | PMID
GLYLEUPEPT1tc: Transport of Glycylleucine by the Apical Pept1 Amino Acid Transporters | Glycylleucine [extracellular space] + H+ [extracellular space] -> Glycylleucine [cytosol] + H+ [cytosol] | several | - | (IE1_RS21885 or IE1_RS26505 or IE1_RS23270) or (IE1_RS17155 or IE1_RS23775 or IE1_RS23280 or IE1_RS16290 or IE1_RS21895) or (IE1_RS21890 or IE1_RS26510 or IE1_RS23275) or (IE1_RS09835 or IE1_RS23290 or IE1_RS09830 or IE1_RS09840 or IE1_RS21905 or IE1_RS21875 or IE1_RS23535 or IE1_RS26675 or IE1_RS26670 or IE1_RS18875 or IE1_RS13550 or IE1_RS13740 or IE1_RS18120) | -
GLYMETabc: Glycyl-L-methionine transport via ABC system | ATP [cytosol] + Glycyl-L-methionine [extracellular space] + H2O [cytosol] -> ADP [cytosol] + Glycyl-L-methionine [cytosol] + H+ [cytosol] + phosphate [cytosol] | several | - | (IE1_RS23270 or IE1_RS26505 or IE1_RS21885) or (IE1_RS16290 or IE1_RS21895 or IE1_RS23775 or IE1_RS23280 or IE1_RS17155) or (IE1_RS23275 or IE1_RS21890 or IE1_RS26510) or (IE1_RS09830 or IE1_RS23290 or IE1_RS09835 or IE1_RS09840 or IE1_RS23535 or IE1_RS21905 or IE1_RS21875 or IE1_RS26675 or IE1_RS18875 or IE1_RS26670 or IE1_RS13740 or IE1_RS18120 or IE1_RS13550) | -
GLYPHEabc: Glycyl-L-phenylalanine transport via ABC system | ATP [cytosol] + Glycylphenylalanine [extracellular space] + H2O [cytosol] -> ADP [cytosol] + Glycylphenylalanine [cytosol] + H+ [cytosol] + phosphate [cytosol] | several | - | (IE1_RS26505 or IE1_RS23270 or IE1_RS21885) or (IE1_RS17155 or IE1_RS23280 or IE1_RS23775 or IE1_RS21895 or IE1_RS16290) or (IE1_RS21890 or IE1_RS26510 or IE1_RS23275) or (IE1_RS21905 or IE1_RS21875 or IE1_RS23535 or IE1_RS09840 or IE1_RS09835 or IE1_RS23290 or IE1_RS09830 or IE1_RS13550 or IE1_RS18120 or IE1_RS13740 or IE1_RS18875 or IE1_RS26670 or IE1_RS26675) | -
GLYPROabc: Glycyl-L-proline transport via ABC system | ATP [cytosol] + Glycylproline [extracellular space] + H2O [cytosol] -> ADP [cytosol] + Glycylproline [cytosol] + H+ [cytosol] + phosphate [cytosol] | several | - | (IE1_RS23270 or IE1_RS26505 or IE1_RS21885) or (IE1_RS23280 or IE1_RS23775 or IE1_RS21895 or IE1_RS16290 or IE1_RS17155) or (IE1_RS23275 or IE1_RS26510 or IE1_RS21890) or (IE1_RS26675 or IE1_RS26670 or IE1_RS18875 or IE1_RS13740 or IE1_RS18120 or IE1_RS13550 or IE1_RS09830 or IE1_RS23290 or IE1_RS09835 or IE1_RS09840 or IE1_RS23535 or IE1_RS21905 or IE1_RS21875) | -
GLYTYRabc: Glycyl-L-tyrosine transport via ABC system | ATP [cytosol] + Glycyl-L-tyrosine [extracellular space] + H2O [cytosol] -> ADP [cytosol] + Glycyl-L-tyrosine [cytosol] + H+ [cytosol] + phosphate [cytosol] | several | - | (IE1_RS21885 or IE1_RS23270 or IE1_RS26505) or (IE1_RS23280 or IE1_RS23775 or IE1_RS21895 or IE1_RS16290 or IE1_RS17155) or (IE1_RS23275 or IE1_RS21890 or IE1_RS26510) or (IE1_RS21875 or IE1_RS21905 or IE1_RS23535 or IE1_RS09840 or IE1_RS23290 or IE1_RS09835 or IE1_RS09830 or IE1_RS13550 or IE1_RS18120 or IE1_RS13740 or IE1_RS26670 or IE1_RS18875 or IE1_RS26675) | -
GLYt2r: Glycine Reversible Transport via Proton Symport | Glycine [extracellular space] + H+ [extracellular space] <-> Glycine [cytosol] + H+ [cytosol] | several | - | 1053182.3.4902_7.peg | -
H2Ot: H2O Transport via Diffusion | H2O [extracellular space] <-> H2O [cytosol] | several | - | - | -
H2St: h2s transport (diffusion) | Hydrogen sulfide [extracellular space] <-> Hydrogen sulfide [cytosol] | several | - | - | -
HEMEti: Heme transport via ABC system | ATP [cytosol] + H2O [cytosol] + Protoheme [extracellular space] -> ADP [cytosol] + H+ [cytosol] + Protoheme [cytosol] + phosphate [cytosol] | several | 3.6.3.41 | - | -
HEXSabc: hexanesulfonate transport via ABC system | ATP [cytosol] + H2O [cytosol] + hexanesulfonate [extracellular space] -> ADP [cytosol] + H+ [cytosol] + hexanesulfonate [cytosol] + phosphate [cytosol] | several | - | IE1_RS13395 and IE1_RS13390 and IE1_RS13385 | -
HG2abc: Mercury (Hg+2) ABC transporter | ATP [cytosol] + H2O [cytosol] + Hg2+ [cytosol] -> ADP [cytosol] + H+ [cytosol] + Hg2+ [extracellular space] + phosphate [cytosol] | several | - | IE1_RS25510 or IE1_RS09155 | -
HISt2r: L-histidine reversible transport via proton symport | H+ [extracellular space] + L-histidine [extracellular space] <-> H+ [cytosol] + L-histidine [cytosol] | several | - | - | -
HYXNt: Hypoxanthine Transport | Hypoxanthine [extracellular space] <-> Hypoxanthine [cytosol] | several | - | IE1_RS24325 or IE1_RS24020 | -
ILEabc: L-isoleucine transport via ABC system | ATP [cytosol] + H2O [cytosol] + L-isoleucine [extracellular space] -> ADP [cytosol] + H+ [cytosol] + L-isoleucine [cytosol] + phosphate [cytosol] | several | - | 1053182.3.3738_26.peg or 1053182.3.3739_23.peg or 1053182.3.3740_24.peg or 1053182.3.3741_25.peg or 1053182.3.3742_22.peg | -
ILEt2r: L-isoleucine reversible transport via proton symport | H+ [extracellular space] + L-isoleucine [extracellular space] <-> H+ [cytosol] + L-isoleucine [cytosol] | several | - | IE1_RS23770 or IE1_RS18015 or IE1_RS20655 or IE1_RS18690 or IE1_RS24345 or IE1_RS05070 | -
ILEt4: Transport of L-Isoleucine  via Sodium Symport | L-isoleucine [extracellular space] + Sodium [extracellular space] -> L-isoleucine [cytosol] + Sodium [cytosol] | several | - | 1053182.3.3620_27.peg or 1053182.3.3759_27.peg or 1053182.3.4154_27.peg or 1053182.3.4798_27.peg or 1053182.3.4905_27.peg or 1053182.3.994_27.peg | -
INDPYRD: Indole-3-pyruvate decarboxylase | H+ + Indolepyruvate <-> CO2 + indol-3-ylacetaldehyde | cytosol | 4.1.1.43, 4.1.1.74 | IE1_RS15805 | -
ISETACabc: isethionate transport via ABC system | ATP [cytosol] + H2O [cytosol] + Isethionic acid [extracellular space] -> ADP [cytosol] + H+ [cytosol] + Isethionic acid [cytosol] + phosphate [cytosol] | several | - | IE1_RS13385 and IE1_RS13390 and IE1_RS13395 | -
ISNZDp: Isoniazid permease | Isoniazid [extracellular space] <-> Isoniazid [cytosol] | several | - | - | -
LCYSTabc: L-cysteate transport via ABC system | L-cysteate(1-) [extracellular space] + ATP [cytosol] + H2O [cytosol] -> L-cysteate(1-) [cytosol] + ADP [cytosol] + H+ [cytosol] + phosphate [cytosol] | several | - | IE1_RS13385 and IE1_RS13390 and IE1_RS13395 | -
LEUabc: L-leucine transport via ABC system | ATP [cytosol] + H2O [cytosol] + L-leucine [extracellular space] -> ADP [cytosol] + H+ [cytosol] + L-leucine [cytosol] + phosphate [cytosol] | several | - | 1053182.3.3738_26.peg or 1053182.3.3739_23.peg or 1053182.3.3740_24.peg or 1053182.3.3741_25.peg or 1053182.3.3742_22.peg | -
LEUt2r: L-leucine reversible transport via proton symport | H+ [extracellular space] + L-leucine [extracellular space] <-> H+ [cytosol] + L-leucine [cytosol] | several | - | IE1_RS23770 or IE1_RS20655 or IE1_RS18015 or IE1_RS24345 or IE1_RS18690 or IE1_RS05070 | -
LEUt4: Transport of L-Leucine via Sodium Symport | L-leucine [extracellular space] + Sodium [extracellular space] -> L-leucine [cytosol] + Sodium [cytosol] | several | - | 1053182.3.3620_27.peg or 1053182.3.3759_27.peg or 1053182.3.4154_27.peg or 1053182.3.4798_27.peg or 1053182.3.4905_27.peg or 1053182.3.994_27.peg | -
LYSt3: L-lysine transport out via proton antiport (cytoplasm to extracellular) | H+ [extracellular space] + L-lysine [cytosol] -> H+ [cytosol] + L-lysine [extracellular space] | several | - | IE1_RS18320 or IE1_RS19845 | -
L_LACt2r: L-Lactate Reversible Transport via Proton Symport | H+ [extracellular space] + L-lactate [extracellular space] <-> H+ [cytosol] + L-lactate [cytosol] | several | - | WP_000109103.1 or IE1_RS21595 or IE1_RS24720 or WP_001099341.1 or IE1_RS01755 | -
MALTHXabc: maltohexaose transport via ABC system | ATP [cytosol] + H2O [cytosol] + Maltohexaose [extracellular space] -> ADP [cytosol] + H+ [cytosol] + Maltohexaose [cytosol] + phosphate [cytosol] | several | - | IE1_RS07730 or IE1_RS07735 or IE1_RS07710 or IE1_RS07725 | -
MALTTRabc: Maltotriose transport via ABC system | ATP [cytosol] + H2O [cytosol] + maltotriose [extracellular space] -> ADP [cytosol] + H+ [cytosol] + maltotriose [cytosol] + phosphate [cytosol] | several | 3.6.3 | IE1_RS07730 and IE1_RS07725 and IE1_RS07735 and IE1_RS07710 | -
MALTabc: maltose transport via ABC system | ATP [cytosol] + H2O [cytosol] + Maltose [extracellular space] -> ADP [cytosol] + H+ [cytosol] + Maltose [cytosol] + phosphate [cytosol] | several | 3.6.3.19 | IE1_RS07710 or (IE1_RS07730 and IE1_RS07735 and IE1_RS07725) | -
MALTpts: maltose transport via PEP:Pyr PTS | Maltose [extracellular space] + Phosphoenolpyruvate [cytosol] -> Maltose 6-phosphate [cytosol] + Pyruvate [cytosol] | several | - | IE1_RS25700 and IE1_RS25700 and unknown gene and IE1_RS07540 | -
MANpts: D-mannose transport via PEP:Pyr PTS | D-Mannose [extracellular space] + Phosphoenolpyruvate [cytosol] -> D-Mannose 6-phosphate [cytosol] + Pyruvate [cytosol] | several | - | IE1_RS27380 or (unknown gene and IE1_RS07540 and (IE1_RS27370 or IE1_RS27885) and (IE1_RS27375 or IE1_RS27885) and (IE1_RS27370 or IE1_RS27885)) | -
MEOHt2: Methanol Diffusion | methanol [extracellular space] <-> methanol [cytosol] | several | - | - | -
METALAabc: L-methionyl-L-alanine transport via ABC system | ATP [cytosol] + H2O [cytosol] + L-methionyl-L-alanine [extracellular space] -> ADP [cytosol] + H+ [cytosol] + L-methionyl-L-alanine [cytosol] + phosphate [cytosol] | several | - | (IE1_RS23270 or IE1_RS26505 or IE1_RS21885) or (IE1_RS17155 or IE1_RS16290 or IE1_RS21895 or IE1_RS23775 or IE1_RS23280) or (IE1_RS23275 or IE1_RS21890 or IE1_RS26510) or (IE1_RS23535 or IE1_RS21905 or IE1_RS21875 or IE1_RS09840 or IE1_RS09830 or IE1_RS23290 or IE1_RS09835 or IE1_RS13740 or IE1_RS18120 or IE1_RS13550 or IE1_RS26670 or IE1_RS18875 or IE1_RS26675) | -
METDabc: D-methionine transport via ABC system | ATP [cytosol] + H2O [cytosol] + D-Methionine [extracellular space] -> ADP [cytosol] + H+ [cytosol] + D-Methionine [cytosol] + phosphate [cytosol] | several | - | unknown gene and (IE1_RS26055 or WP_000735072.1 or IE1_RS09140 or IE1_RS26735 or IE1_RS02795 or WP_000721597.1 or WP_000735086.1) and (IE1_RS26060 or IE1_RS02790 or IE1_RS26745) | -
METSOX1abc: L-methionine S-oxide transport via ABC system | ATP [cytosol] + H2O [cytosol] + L-Methionine Sulfoxide [extracellular space] -> ADP [cytosol] + H+ [cytosol] + L-Methionine Sulfoxide [cytosol] + phosphate [cytosol] | several | - | (WP_000735072.1 or IE1_RS26055 or IE1_RS09140 or IE1_RS26735 or WP_000721597.1 or WP_000735086.1 or IE1_RS02795) and (IE1_RS26060 or IE1_RS26745 or IE1_RS02790) and unknown gene | -
METSOX2abc: L-methionine R-oxide transport via ABC system | ATP [cytosol] + H2O [cytosol] + L-methionine-R-sulfoxide [extracellular space] -> ADP [cytosol] + H+ [cytosol] + L-methionine-R-sulfoxide [cytosol] + phosphate [cytosol] | several | - | (IE1_RS26745 or IE1_RS02790 or IE1_RS26060) and (WP_000735086.1 or WP_000721597.1 or IE1_RS02795 or WP_000735072.1 or IE1_RS09140 or IE1_RS26055 or IE1_RS26735) and unknown gene | -
METabc: L-methionine transport via ABC system | ATP [cytosol] + H2O [cytosol] + L-methionine [extracellular space] -> ADP [cytosol] + H+ [cytosol] + L-methionine [cytosol] + phosphate [cytosol] | several | - | 1053182.3.1800_25.peg or 1053182.3.2959_28.peg or 1053182.3.2960_27.peg or 1053182.3.2961_26.peg or 1053182.3.5233_25.peg or 1053182.3.5234_24.peg or 1053182.3.5236_23.peg or 1053182.3.5353_25.peg or 1053182.3.5354_23.peg or 1053182.3.5355_24.peg or 1053182.3.555_23.peg or 1053182.3.556_24.peg or 1053182.3.557_25.peg | -
METt2r: L-methionine reversible transport via proton symport | H+ [extracellular space] + L-methionine [extracellular space] <-> H+ [cytosol] + L-methionine [cytosol] | several | - | 1053182.3.4161.peg | -
MK8t: Menaquinone Secretion/ Uptake (Menaquinone 8) | Menaquinone 8 [cytosol] <-> Menaquinone 8 [extracellular space] | several | - | - | -
MNLpts: mannitol transport via PEP:Pyr PTS | D-Mannitol [extracellular space] + Phosphoenolpyruvate [cytosol] -> D-Mannitol 1-phosphate [cytosol] + Pyruvate [cytosol] | several | - | unknown genes and IE1_RS07540 and unknown gene | -
MNt2: manganese transport in via proton symport | H+ [extracellular space] + Mn2+ [extracellular space] -> H+ [cytosol] + Mn2+ [cytosol] | several | - | IE1_RS18850 | -
MOBDabc: molybdate transport via ABC system | ATP [cytosol] + H2O [cytosol] + Molybdate [extracellular space] -> ADP [cytosol] + H+ [cytosol] + Molybdate [cytosol] + phosphate [cytosol] | several | 3.6.3.29 | IE1_RS26640 | -
MOPSabc: MOPS transport via ABC system | ATP [cytosol] + H2O [cytosol] + 3-(n-Morpholino)Propanesulfonic Acid [extracellular space] -> ADP [cytosol] + H+ [cytosol] + 3-(n-Morpholino)Propanesulfonic Acid [cytosol] + phosphate [cytosol] | several | - | IE1_RS13385 and IE1_RS13390 and IE1_RS13395 | -
MQN7te: Menaquinone 7 secretion | Menaquinone 7 [cytosol] -> Menaquinone 7 [extracellular space] | several | - | - | -
MSO3abc: methanesulfonate transport via ABC system (periplasm) | ATP [cytosol] + H2O [cytosol] + methanesulfonate [extracellular space] -> ADP [cytosol] + H+ [cytosol] + methanesulfonate [cytosol] + phosphate [cytosol] | several | - | IE1_RS13390 and IE1_RS13385 and IE1_RS13395 | -
NACUP: Uptake of Nicotinic Acid | Nicotinate [extracellular space] -> Nicotinate [cytosol] | several | - | 1053182.3.142.peg | -
NAt3_1: Sodium Proton Antiporter (H:Na Is 1:1) | H+ [extracellular space] + Sodium [cytosol] <-> H+ [cytosol] + Sodium [extracellular space] | several | - | (IE1_RS23690 or IE1_RS04050 or IE1_RS02510) or (WP_000665463.1 or IE1_RS24300) or ((IE1_RS24300 or WP_000665463.1) and (WP_000253736.1 or WP_000711520.1 or IE1_RS25905 or WP_000843980.1)) | -
NH4tb: Transport of Ammonium ion | Ammonium [extracellular space] <-> Ammonium [cytosol] | several | 3.2.1.18 | - | -
NMNP: NMN permease | NMN [extracellular space] -> NMN [cytosol] | several | - | 1053182.3.5336_8.peg | -
NO3t2: nitrate transport in via proton symport | H+ [extracellular space] + Nitrate [extracellular space] -> H+ [cytosol] + Nitrate [cytosol] | several | - | IE1_RS17620 | -
NO3t7: nitrate transport in via nitrite antiport | Nitrite [cytosol] + Nitrate [extracellular space] -> Nitrite [extracellular space] + Nitrate [cytosol] | several | - | 1053182.3.3541_9.peg | -
O2t5i: O2 transport in via diffusion | O2 [extracellular space] -> O2 [cytosol] | several | - | - | -
OROte: Orotate Transporter | H+ [extracellular space] + Orotate [extracellular space] -> H+ [cytosol] + Orotate [cytosol] | several | - | - | -
OXAte: Oxalate secretion by diffusion | oxalate(2-) [cytosol] -> oxalate(2-) [extracellular space] | several | - | - | -
PBt: Lead (Pb+2) ABC transporter | ATP [cytosol] + H2O [cytosol] + Lead [cytosol] -> ADP [cytosol] + H+ [cytosol] + Lead [extracellular space] + phosphate [cytosol] | several | - | IE1_RS25510 or IE1_RS09155 | -
PIMEtr: pimelate transport via diffusion, reversible | Pimelate [extracellular space] <-> Pimelate [cytosol] | several | - | - | -
PIabc: phosphate transport via ABC system | ATP [cytosol] + H2O [cytosol] + phosphate [extracellular space] -> ADP [cytosol] + H+ [cytosol] + 2 phosphate [cytosol] | several | 3.6.3.27 | (IE1_RS06420 or IE1_RS24205) and (IE1_RS06415 or IE1_RS24210) and (IE1_RS24215 or IE1_RS06410) and IE1_RS06425 | -
PIt6bi: PIt6b irreversible | H+ [extracellular space] + phosphate [extracellular space] -> H+ [cytosol] + phosphate [cytosol] | several | - | IE1_RS20595 | -
PIt7ir | 3 Sodium [extracellular space] + phosphate [extracellular space] -> 3 Sodium [cytosol] + phosphate [cytosol] | several | - | IE1_RS23855 | -
PNTOt4: Pantothenate sodium symporter | Sodium [extracellular space] + (R)-Pantothenate [extracellular space] -> Sodium [cytosol] + (R)-Pantothenate [cytosol] | several | - | 1053182.3.1978_1.peg | -
PPIt2e: Diphosphate export via proton symport | H+ [cytosol] + Diphosphate [cytosol] -> H+ [extracellular space] + Diphosphate [extracellular space] | several | - | IE1_RS20595 | -
PROPAT4te: Transport of Proline via Pat4 | L-proline [extracellular space] <-> L-proline [cytosol] | several | - | IE1_RS12970 | -
PROt2: L proline transport in via proton symport | H+ [extracellular space] + L-proline [extracellular space] -> H+ [cytosol] + L-proline [cytosol] | several | - | IE1_RS12970 | -
PROt4: Na+/Proline-L Symporter | Sodium [extracellular space] + L-proline [extracellular space] -> Sodium [cytosol] + L-proline [cytosol] | several | - | IE1_RS21645 | -
PTRCabc: Putrescine-ABC transport | ATP [cytosol] + H2O [cytosol] + Putrescine [extracellular space] -> ADP [cytosol] + H+ [cytosol] + phosphate [cytosol] + Putrescine [cytosol] | several | 3.6.3.31 | IE1_RS21425 and unknown gene and IE1_RS21430 and IE1_RS21435 and unknown gene and IE1_RS21440 and unknown gene | -
RIBFLVt2r: riboflavin transport in via proton symport reversible | H+ [extracellular space] + Riboflavin [extracellular space] <-> H+ [cytosol] + Riboflavin [cytosol] | several | - | IE1_RS20455 | -
SALCpts: salicin transport via PEP:Pyr PTS | Phosphoenolpyruvate [cytosol] + Salicin [extracellular space] -> Pyruvate [cytosol] + Salicin 6-phosphate [cytosol] | several | - | unknown genes and IE1_RS07540 | -
SBTpts: D sorbitol transport via PEPPyr PTS | Phosphoenolpyruvate [cytosol] + D-glucitol [extracellular space] -> Pyruvate [cytosol] + D-Sorbitol 6-phosphate [cytosol] | several | - | unknown genes and IE1_RS07540 and unknown gene | -
SO4t2: sulfate transport in via proton symport | H+ [extracellular space] + sulfate [extracellular space] <-> H+ [cytosol] + sulfate [cytosol] | several | - | IE1_RS23370 or IE1_RS24515 or IE1_RS11155 | -
SPMDabc: spermidine transport via ABC system | ATP [cytosol] + H2O [cytosol] + Spermidine [extracellular space] -> ADP [cytosol] + H+ [cytosol] + phosphate [cytosol] + Spermidine [cytosol] | several | 3.6.3.31 | unknown gene and IE1_RS21430 and IE1_RS21425 and unknown gene and IE1_RS21440 and unknown gene and IE1_RS21435 | -
SUCCt2r: succinate transport via proton symport | H+ [extracellular space] + Succinate [extracellular space] <-> H+ [cytosol] + Succinate [cytosol] | several | - | - | -
SUCpts: sucrose transport via PEP:Pyr PTS | Phosphoenolpyruvate [cytosol] + Sucrose [extracellular space] -> Pyruvate [cytosol] + Sucrose 6-phosphate [cytosol] | several | 2.7.1.69 | IE1_RS23990 and IE1_RS23990 and unknown gene and IE1_RS07540 | -
SULFACabc: sulfoacetate transport via ABC system | ATP [cytosol] + H2O [cytosol] + sulfoacetate [extracellular space] -> ADP [cytosol] + H+ [cytosol] + phosphate [cytosol] + sulfoacetate [cytosol] | several | - | IE1_RS13395 and IE1_RS13390 and IE1_RS13385 | -
SULabc: sulfate transport via ABC system | ATP [cytosol] + H2O [cytosol] + sulfate [extracellular space] -> ADP [cytosol] + H+ [cytosol] + phosphate [cytosol] + sulfate [cytosol] | several | 3.6.3.25 | unknown gene and IE1_RS22260 and IE1_RS22265 and IE1_RS22255 | -
TAURabc: taurine transport via ABC system | ATP [cytosol] + H2O [cytosol] + Taurine [extracellular space] -> ADP [cytosol] + H+ [cytosol] + phosphate [cytosol] + Taurine [cytosol] | several | 3.6.3.36 | IE1_RS13395 and IE1_RS13390 and IE1_RS13385 | -
THMabc: thiamine transport via ABC system | ATP [cytosol] + H2O [cytosol] + Thiamin [extracellular space] -> ADP [cytosol] + H+ [cytosol] + phosphate [cytosol] + Thiamin [cytosol] | several | - | 1053182.3.4867_23.peg or 1053182.3.4868_24.peg or 1053182.3.4869_25.peg or 1053182.3.5151_25.peg or 1053182.3.5152_23.peg or 1053182.3.5153_24.peg or 1053182.3.747_25.peg | -
THRt2r: L-threonine reversible transport via proton symport | H+ [extracellular space] + L-threonine [extracellular space] <-> H+ [cytosol] + L-threonine [cytosol] | several | - | - | -
TREpts: trehalose transport via PEP:Pyr PTS | Phosphoenolpyruvate [cytosol] + Trehalose [extracellular space] -> Pyruvate [cytosol] + alpha,alpha-Trehalose 6-phosphate [cytosol] | several | 2.7.1.69 | IE1_RS07540 and IE1_RS24625 and unknown gene and IE1_RS24625 | -
TSULabc: thiosulfate transport via ABC system | ATP [cytosol] + H2O [cytosol] + thiosulfate(2-) [extracellular space] -> ADP [cytosol] + H+ [cytosol] + phosphate [cytosol] + thiosulfate(2-) [cytosol] | several | 3.6.3.25 | IE1_RS22255 | -
URAt2: uracil transport in via proton symport | H+ [extracellular space] + uracil [extracellular space] -> H+ [cytosol] + uracil [cytosol] | several | - | IE1_RS08350 | -
VALabc: L-valine transport via ABC system | ATP [cytosol] + H2O [cytosol] + L-valine [extracellular space] -> ADP [cytosol] + H+ [cytosol] + phosphate [cytosol] + L-valine [cytosol] | several | - | 1053182.3.3738_26.peg or 1053182.3.3739_23.peg or 1053182.3.3740_24.peg or 1053182.3.3741_25.peg or 1053182.3.3742_22.peg | -
VALt2r: L-valine reversible transport via proton symport | H+ [extracellular space] + L-valine [extracellular space] <-> H+ [cytosol] + L-valine [cytosol] | several | - | IE1_RS20655 or IE1_RS18015 or IE1_RS23770 or IE1_RS05070 or IE1_RS24345 or IE1_RS18690 | -
VALt4: L-Valine Transport in via Sodium Symport | Sodium [extracellular space] + L-valine [extracellular space] -> Sodium [cytosol] + L-valine [cytosol] | several | - | 1053182.3.3620_27.peg or 1053182.3.3759_27.peg or 1053182.3.4154_27.peg or 1053182.3.4798_27.peg or 1053182.3.4905_27.peg or 1053182.3.994_27.peg | -
XANt2: xanthine transport in via proton symport | H+ [extracellular space] + Xanthine [extracellular space] -> H+ [cytosol] + Xanthine [cytosol] | several | - | 1053182.3.4030.peg | -
r1144: Major Facilitator (Mfs) Tcdb:2.A.18.6.3 | L-glutamate [extracellular space] + Sodium [extracellular space] -> L-glutamate [cytosol] + Sodium [cytosol] | several | - | IE1_RS20925 or IE1_RS01810 | -
r2137: Major Facilitator(MFS) TCDB:2.A.1.14.6 | Chloride [extracellular space] <-> Chloride [cytosol] | several | - | WP_000182464.1 or IE1_RS00810 | -
r2471: Major Facilitator (Mfs) Tcdb:2.A.18.8.1 | H+ [extracellular space] + L-serine [extracellular space] -> H+ [cytosol] + L-serine [cytosol] | several | - | IE1_RS24330 or (IE1_RS15615 or IE1_RS11140) | -
r2526: Major Facilitator (Mfs) Tcdb:2.A.1.44.1 | L-serine [extracellular space] <-> L-serine [cytosol] | several | - | 1053182.3.2218_12.peg or 1053182.3.3135_11.peg | -
t7ACZP: 7-Aminoclonazepam transport, reversible, hypothetical reaction | 7-Aminoclonazepam [extracellular space] <-> 7-Aminoclonazepam [cytosol] | several | - | - | -
tANZP: 7-Amino Nitrozepam transport, reversible, hypothetical reaction | 7-Amino Nitrozepam [extracellular space] <-> 7-Amino Nitrozepam [cytosol] | several | - | - | -
tCAP: Chloramphenicol transport, reversible, hypothetical reaction | Chloramphenicol [extracellular space] <-> Chloramphenicol [cytosol] | several | - | - | -
tCZP: Clonazepam transport, reversible, hypothetical reaction | Clonazepam [extracellular space] <-> Clonazepam [cytosol] | several | - | - | -
tNCAP: Nitrosochloramphenicol transport, reversible, hypothetical reaction | Nitrosochloramphenicol [extracellular space] <-> Nitrosochloramphenicol [cytosol] | several | - | - | -
tNZP: Nitrazepam transport, reversible, hypothetical reaction | Nitrazepam, Benzalin, Neozepam [extracellular space] <-> Nitrazepam, Benzalin, Neozepam [cytosol] | several | - | - | -
Cuabc: Copper transport via ABC system | ATP [cytosol] + Cu2+ [extracellular space] + H2O [cytosol] -> ADP [cytosol] + Cu2+ [cytosol] + H+ [cytosol] + phosphate [cytosol] | several | 3.6.3.4 | IE1_RS09155 or IE1_RS25510 | -
Cut1: Copper export via ATPase | ATP [cytosol] + Cu2+ [cytosol] + H2O [cytosol] -> ADP [cytosol] + Cu2+ [extracellular space] + H+ [cytosol] + phosphate [cytosol] | several | 3.6.3, 3.6.3.4 | IE1_RS09155 or IE1_RS25510 | -
MG2abc: magnesium transport via ABC system | ATP [cytosol] + H2O [cytosol] + magnesium [extracellular space] -> ADP [cytosol] + H+ [cytosol] + magnesium [cytosol] + phosphate [cytosol] | several | 3.6.3.2 | - | -
MGt5: magnesium transport in/out via permease (no H+) | magnesium [cytosol] <-> magnesium [extracellular space] | several | - | (WP_000388912.1 or WP_000932389.1 or WP_000964951.1 or WP_000734820.1) or (IE1_RS07345 or IE1_RS12200 or WP_002005674.1 or IE1_RS18075) | -
RIBABCte: D-ribose transport out via ABC system | ATP [cytosol] + H2O [cytosol] + D-ribose [cytosol] -> ADP [cytosol] + H+ [cytosol] + phosphate [cytosol] + D-ribose [extracellular space] | several | - | IE1_RS24460 and IE1_RS24470 and IE1_RS24465 and IE1_RS24475 | -
RIBabc: D-ribose transport via ABC system | ATP [cytosol] + H2O [cytosol] + D-ribose [extracellular space] -> ADP [cytosol] + H+ [cytosol] + phosphate [cytosol] + D-ribose [cytosol] | several | 3.6.3.17 | IE1_RS24465 and IE1_RS24475 and IE1_RS24460 and IE1_RS24470 | -